A KEGG organism pathway
Organism: Bibersteinia trehalosi USDA-ARS-USMARC-192 (Prokaryotes > Bacteria > other Gammaproteobacteria > Bibersteinia)
The steps and any description are KEGG's general ones. This genome's genes are matched to them by orthology.

## Interactions and regulation (reference wiring, genes placed by orthology)
- Key: -> activation, -| inhibition, => induced expression, =| repressed expression, --- binding, -+- dissociation, ..> indirect effect, -/- lost interaction, ... state change.
- WQG_11570 [acrR] =| WQG_11550 [acrA]; WQG_11540 [acrB]
- WQG_950 [penP] -| beta-Lactam antibiotics
- beta-Lactam antibiotics -| WQG_18070 [mrcA]; WQG_22580 [mrdA]; WQG_5460 [ftsI]; the complex of WQG_11540 [acrB] + WQG_11550 [acrA]
- beta-Lactam antibiotics -> WQG_6140 [ampG]; WQG_14960 [oppA] group (WQG_14960 [oppA], WQG_14950 [oppB], WQG_14940 [oppC], WQG_14930 [oppF]) (indirect effect)
- WQG_14960 [oppA] group -> WQG_8370 [nagZ] (indirect effect)
- WQG_6140 [ampG] -> WQG_8370 [nagZ] (indirect effect)

## Genes
- WQG_6140: AmpG-related permease [K08218]
- WQG_8370: Beta-hexosaminidase [K01207; EC 3.2.1.52]
- WQG_14960: Periplasmic oligopeptide-binding protein [K15580]
- WQG_14950: ABC-type oligopeptide transport system [K15581]
- WQG_14940: Binding-protein-dependent transport system inner membrane component [K15582]
- WQG_14930: ABC transporter, ATP-binding protein [K10823, K15583]
- WQG_950: Beta-lactamase ROB-1 [K17836; EC 3.5.2.6]
- WQG_11570: Transcriptional regulator acrR protein [K18136]
- WQG_11550: Membrane-fusion protein [K03585]
- WQG_11540: Acriflavine resistance protein [K18138]
- WQG_18070: Penicillin-binding protein 1A [K05366; EC 2.4.99.28, 3.4.16.4]
- WQG_22580: Penicillin-binding protein 2 [K05515; EC 3.4.16.4]
- WQG_5460: Penicillin-binding protein 3 [K03587; EC 3.4.16.4]

The pathway described above: beta-Lactam resistance - Bibersteinia trehalosi USDA-ARS-USMARC-192
KEGG pathway bto01501
Class: Human Diseases > Drug resistance: antimicrobial

The beta-lactam antibiotics are the most widely used group of antibiotics, which exert their effect by interfering with the structural crosslinking of peptidoglycans in bacterial cell walls. Over the past decades, a rapid increase in the number of beta-lactam-resistant clinical isolates is observed. Bacterial resistance to beta-lactam antibiotics can be achieved by any of the following strategies: producing inactivating enzymes called beta-lactamases, altering the beta-lactam targets of penicillin-binding proteins (PBPs), reducing transport of beta-lactams into the periplasmic space via changes in porins, and using the mechanisms for exclusion of beta-lactams by way of efflux pumps. Resistance may result from intrinsic properties of organisms, through gene mutations, and through plasmid- and transposon-specified genes.
